Sphingolipid metabolism - Klebsiella michiganensis M1
KEGG pathway kom00600
Organism: Klebsiella michiganensis M1 (Prokaryotes > Bacteria > Enterobacteria > Klebsiella)
Genes are placed on KEGG's reference pathway by orthology. The organism may not use every step.
Class: Metabolism > Lipid metabolism

Reactions:
- Digalactosylceramide => Galactosylceramide. Digalactosylceramide + H2O <=> Galactosylceramide + D-Galactose (R04019, EC 3.2.1.22). Catalysed by alpha-galactosidase: HR38_14960; alpha-galactosidase: HR38_05590.
- Lactosylceramide => Glucosylceramide. Lactosylceramide + H2O <=> Glucosylceramide + D-Galactose (R03355, EC 3.2.1.23). Catalysed by beta-galactosidase: lacZ (HR38_29280), lacZ (HR38_28790), lacZ (HR38_19715).
- alpha-D-Galactosyl-(1->4)-beta-D-galactosyl-(1->4)-beta-D-glucosyl-(1<->1)-ceramide => Lactosylceramide. alpha-D-Galactosyl-(1->4)-beta-D-galactosyl-(1->4)-beta-D-glucosyl-(1<->1)-ceramide + H2O <=> D-Galactose + Lactosylceramide (R03618, EC 3.2.1.22). Catalysed by alpha-galactosidase: HR38_14960; alpha-galactosidase: HR38_05590.
